Organism: Mus musculus
Category: Metabolic

Summary
A triglyceride (TG, triacylglycerol, TAG, or triacylglyceride) is an ester derived from glycerol and three fatty acids. Triglycerides are the main constituents of body fat in humans and other animals, as well as vegetable fat. They are also present in the blood to enable the bidirectional transference of adipose fat and blood glucose from the liver, and are a major component of human skin oils (Wikipedia). De novo biosynthesis of triglycerides is also known as the phosphatidic acid pathway, and it is mainly associated with the liver and adipose tissue. All membrane-localized enzymes are coloured dark green in the image. First, dihydroxyacetone phosphate (or glycerone phosphate) from glycolysis is used by the cytosolic enzyme glycerol-3-phosphate dehydrogenase [NAD(+)] to synthesize sn-glycerol 3-phosphate. Second, the mitochondrial outer membrane enzyme glycerol-3-phosphate acyltransferase esterifies an acyl-group to the sn-1 position of sn-glycerol 3-phosphate to form 1-acyl-sn-glycerol 3-phosphate (lysophosphatidic acid or LPA). The next three steps are localized to the endoplasmic reticulum membrane. The enzyme 1-acyl-sn-glycerol-3-phosphate acyltransferase converts LPA into phosphatidic acid (1,2-diacyl-sn-glycerol 3-phosphate) by esterifying an acyl-group to the sn-2 position of the glycerol backbone. Next, magnesium-dependent phosphatidate phosphatase catalyzes the conversion of phosphatidic acid into diacylglycerol. Last, the enzyme diacylglycerol O-acyltransferase synthesizes triacylglycerol from diacylglycerol and a fatty acyl-CoA.

Proteins
Diacylglycerol O-acyltransferase 1 (Dgat1, Q9Z2A7); Glycerol-3-phosphate acyltransferase 1, mitochondrial (Gpam, Q61586); Phosphatidate phosphatase LPIN1 (Lpin1, Q91ZP3); 1-acyl-sn-glycerol-3-phosphate acyltransferase beta (Agpat2, Q8K3K7); Glycerol-3-phosphate dehydrogenase [NAD(+)], cytoplasmic (Gpd1, P13707)

Metabolites
Coenzyme A; DG(15:0/22:1(13Z)/0:0); Dihydroxyacetone phosphate; Erucoyl-CoA; Glycerol 3-phosphate; Hydrogen Ion; LPA(15:0/0:0); NAD; NADH; Nervonoyl-CoA; PA(15:0/22:1(13Z)); Pentadecanoyl-CoA; Phosphate; TG(15:0/22:1(13Z)/24:1(15Z)); Water

Steps
1. NADH + Dihydroxyacetone phosphate + Hydrogen Ion => NAD + Glycerol 3-phosphate; enzyme: Glycerol-3-phosphate dehydrogenase [NAD(+)], cytoplasmic (Gpd1)
2. Pentadecanoyl-CoA + Glycerol 3-phosphate => Coenzyme A + LPA(15:0/0:0); enzyme: Glycerol-3-phosphate acyltransferase 1, mitochondrial (Gpam)
3. Transport: LPA(15:0/0:0) [Mitochondrial Outer Membrane] => LPA(15:0/0:0) [Endoplasmic Reticulum Membrane]
4. LPA(15:0/0:0) + Erucoyl-CoA => Coenzyme A + PA(15:0/22:1(13Z)); enzyme: 1-acyl-sn-glycerol-3-phosphate acyltransferase beta (Agpat2)
5. PA(15:0/22:1(13Z)) + Water => DG(15:0/22:1(13Z)/0:0) + Phosphate; enzyme: Phosphatidate phosphatase LPIN1 (Lpin1)
6. Nervonoyl-CoA + DG(15:0/22:1(13Z)/0:0) => Coenzyme A + TG(15:0/22:1(13Z)/24:1(15Z)); enzyme: Diacylglycerol O-acyltransferase 1 (Dgat1)

Linked pathways
Glycolysis via Dihydroxyacetone phosphate

Pathway: De Novo Triacylglycerol Biosynthesis TG(15:0/22:1(13Z)/24:1(15Z)) (SMP0065093, PW066103)